Cardiolipin Biosynthesis CL(13:0/i-13:0/19:0/a-25:0) (SMP0624406)

Organism: Rattus norvegicus
Category: Metabolite Pathway / Metabolic
Propagated by homology from SMP0197114

Summary:
Cardiolipin (CL) is an important component of the inner mitochondrial membrane where it constitutes about 20% of the total lipid composition. It is essential for the optimal function of numerous enzymes that are involved in mitochondrial energy metabolism (Wikipedia). Cardiolipin biosynthesis occurs mainly in the mitochondria, but there also exists an alternative synthesis route for CDP-diacylglycerol that takes place in the endoplasmic reticulum. This second route may supplement this pathway. All membrane-localized enzymes are coloured dark green in the image. First, dihydroxyacetone phosphate (or glycerone phosphate) from glycolysis is used by the cytosolic enzyme glycerol-3-phosphate dehydrogenase [NAD(+)] to synthesize sn-glycerol 3-phosphate. Second, the mitochondrial outer membrane enzyme glycerol-3-phosphate acyltransferase esterifies an acyl-group to the sn-1 position of sn-glycerol 3-phosphate to form 1-acyl-sn-glycerol 3-phosphate (lysophosphatidic acid or LPA). Third, the enzyme 1-acyl-sn-glycerol-3-phosphate acyltransferase converts LPA into phosphatidic acid (PA or 1,2-diacyl-sn-glycerol 3-phosphate) by esterifying an acyl-group to the sn-2 position of the glycerol backbone. PA is then transferred to the inner mitochondrial membrane to continue cardiolipin synthesis. Fourth, magnesium-dependent phosphatidate cytidylyltransferase catalyzes the conversion of PA into CDP-diacylglycerol. Fifth, CDP-diacylglycerol--glycerol-3-phosphate 3-phosphatidyltransferase synthesizes phosphatidylglycerophosphate (PGP). Sixth, phosphatidylglycerophosphatase and protein-tyrosine phosphatase dephosphorylates PGP to form phosphatidylglycerol (PG). Last, cardiolipin synthase catalyzes the synthesis of cardiolipin by transferring a phosphatidyl group from a second CDP-diacylglycerol to PG. It requires a divalent metal cation cofactor.

References:
PMID 15057822, PMID 22673903, PMID 15489334, PMID 15632090